PlantCoreMetabolism v2.0.0 (sshameer/DielLeafModeling): superpathwayofglyoxylatecycle
Organism: an organism or community that the file does not name
9 reactions.

reaction | equation | compartment | EC | gene rule | PMID
FUMHYDR_RXN_c: FUMHYDR-RXN:Fumarate hydratase | H2O + Fumarate <-> L-Malate | cytoplasm | 4.2.1.2 | - | -
MALATE_DEH_RXN_c: MALATE-DEH-RXN:Malate dehydrogenase | L-Malate + NAD <-> OXALACETIC_ACID + H+ + NADH | cytoplasm | 1.1.1.37 | - | -
PEPCARBOXYKIN_RXN_c: PEPCARBOXYKIN-RXN:Phosphoenolpyruvate carboxykinase (ATP) | 0.35 aATP + 0.15 H+ + OXALACETIC_ACID + 0.65 ATP -> 0.5 ADP + 0.5 aADP + PHOSPHO-ENOL-PYRUVATE + CARBON-DIOXIDE | cytoplasm | 4.1.1.49 | - | -
SUCCINATE_DEHYDROGENASE_UBIQUINONE_RXN_mi: SUCCINATE-DEHYDROGENASE-UBIQUINONE-RXN:Succinate dehydrogenase (ubiquinone) | Succinate [mitochondrion] + UBIQUINONE [mitochondrion innermembrane interacting with cristal space] -> UBIQUINOL [mitochondrion innermembrane interacting with cristal space] + Fumarate [mitochondrion] | several | 1.3.5.1 | - | -
FUMHYDR_RXN_m: FUMHYDR-RXN:Fumarate hydratase | H2O + Fumarate <-> L-Malate | mitochondrion | 4.2.1.2 | - | -
MALATE_DEH_RXN_m: MALATE-DEH-RXN:Malate dehydrogenase | L-Malate + NAD <-> H+ + NADH + OXALACETIC_ACID | mitochondrion | 1.1.1.37 | - | -
MALATE_DEH_RXN_p: MALATE-DEH-RXN:Malate dehydrogenase | NAD + L-Malate <-> NADH + H+ + OXALACETIC_ACID | plastid | 1.1.1.37 | - | -
MALATE_DEH_RXN_x: MALATE-DEH-RXN:Malate dehydrogenase | L-Malate + NAD <-> OXALACETIC_ACID + NADH + H+ | peroxisome | 1.1.1.37 | - | -
SUCCINATE_DEHYDROGENASE_UBIQUINONE_RXN_mc: SUCCINATE-DEHYDROGENASE-UBIQUINONE-RXN:Succinate dehydrogenase (ubiquinone) | UBIQUINONE [mitochondrion innermembrane interacting with inter membrane space] + Succinate [mitochondrion] -> Fumarate [mitochondrion] + UBIQUINOL [mitochondrion innermembrane interacting with inter membrane space] | several | 1.3.5.1 | - | -